De Novo Triacylglycerol Biosynthesis TG(20:0/12:0/a-17:0) (SMP0109087, PW110130)

Organism: Bos taurus
Category: Metabolite Pathway / Metabolic
Propagated by homology from SMP0033620

Description:
A triglyceride (TG, triacylglycerol, TAG, or triacylglyceride) is an ester derived from glycerol and three fatty acids. Triglycerides are the main constituents of body fat in humans and other animals, as well as vegetable fat. They are also present in the blood to enable the bidirectional transference of adipose fat and blood glucose from the liver, and are a major component of human skin oils (Wikipedia). De novo biosynthesis of triglycerides is also known as the phosphatidic acid pathway, and it is mainly associated with the liver and adipose tissue. All membrane-localized enzymes are coloured dark green in the image. First, dihydroxyacetone phosphate (or glycerone phosphate) from glycolysis is used by the cytosolic enzyme glycerol-3-phosphate dehydrogenase [NAD(+)] to synthesize sn-glycerol 3-phosphate. Second, the mitochondrial outer membrane enzyme glycerol-3-phosphate acyltransferase esterifies an acyl-group to the sn-1 position of sn-glycerol 3-phosphate to form 1-acyl-sn-glycerol 3-phosphate (lysophosphatidic acid or LPA). The next three steps are localized to the endoplasmic reticulum membrane. The enzyme 1-acyl-sn-glycerol-3-phosphate acyltransferase converts LPA into phosphatidic acid (1,2-diacyl-sn-glycerol 3-phosphate) by esterifying an acyl-group to the sn-2 position of the glycerol backbone. Next, magnesium-dependent phosphatidate phosphatase catalyzes the conversion of phosphatidic acid into diacylglycerol. Last, the enzyme diacylglycerol O-acyltransferase synthesizes triacylglycerol from diacylglycerol and a fatty acyl-CoA.

Reactions and transport:
1. NADH + Dihydroxyacetone phosphate + Hydrogen Ion => NAD + Glycerol 3-phosphate; enzyme: Glycerol-3-phosphate dehydrogenase [NAD(+)], cytoplasmic (GPD1)
2. Eicosanoyl-CoA + Glycerol 3-phosphate => Coenzyme A + LPA(20:0/0:0); enzyme: Dihydroxyacetone phosphate acyltransferase (GNPAT)
3. Transport: LPA(20:0/0:0) [Mitochondrial Outer Membrane] => LPA(20:0/0:0) [Endoplasmic Reticulum Membrane]
4. LPA(20:0/0:0) + Lauroyl-CoA => Coenzyme A + PA(20:0/12:0); enzyme: 1-acyl-sn-glycerol-3-phosphate acyltransferase alpha (AGPAT1)
5. Water + PA(20:0/12:0) => DG(20:0/12:0/0:0) + Phosphate; enzyme: Lipin 1 (LPIN1)
6. Anteisoheptadecanoyl-CoA + DG(20:0/12:0/0:0) => Coenzyme A + TG(20:0/12:0/a-17:0); enzyme: Diacylglycerol O-acyltransferase 1 (DGAT1)

Linked pathways:
Glycolysis via Dihydroxyacetone phosphate

Proteins:
Glycerol-3-phosphate dehydrogenase [NAD(+)], cytoplasmic (GPD1, Q5EA88); Dihydroxyacetone phosphate acyltransferase (GNPAT, A4IF87); Lipin 1 (LPIN1, E1BPE8); Diacylglycerol O-acyltransferase 1 (DGAT1, Q8MK44); 1-acyl-sn-glycerol-3-phosphate acyltransferase alpha (AGPAT1, Q95JH2)

Metabolites:
Anteisoheptadecanoyl-CoA; Coenzyme A; DG(20:0/12:0/0:0); Dihydroxyacetone phosphate; Eicosanoyl-CoA; Glycerol 3-phosphate; Hydrogen Ion; LPA(20:0/0:0); Lauroyl-CoA; NAD; NADH; PA(20:0/12:0); Phosphate; TG(20:0/12:0/a-17:0); Water

References:
PMID 8944226, PMID 16305752, PMID 11860120, PMID 19393038, PMID 11827942, PMID 12077321